Model Exported from COBRA Toolbox (segrelab/Prochlorococcus_Model): Valine, leucine and isoleucine biosynthesis
Organism: Prochlorococcus marinus subsp. pastoris str. CCMP1986
16 reactions and 8 genes.

1. 3-Isopropylmalate hydro-lyase
   (2R_3S)-3-Isopropylmalate <=> H2O + 2-Isopropylmaleate  (cytoplasm)
   Genes: COBRAProtein103 and COBRAProtein104
   KEGG R04001

2. 2-Isopropylmalate hydro-lyase
   alpha-Isopropylmalate <=> H2O + 2-Isopropylmaleate  (cytoplasm)
   Genes: COBRAProtein103 and COBRAProtein104
   KEGG R03968

3. (2R,3S)-3-isopropylmalate:NAD+ oxidoreductase
   NAD+ + (2R_3S)-3-Isopropylmalate => NADH + H+ + (2S)-2-Isopropyl-3-oxosuccinate  (cytoplasm)
   Genes: COBRAProtein293
   KEGG R04426

4. Spontaneous
   (2S)-2-Isopropyl-3-oxosuccinate => CO2 + 4-Methyl-2-oxopentanoate  (cytoplasm)
   KEGG R01652

5. (R)-2,3-Dihydroxy-3-methylbutanoate:NADP+ oxidoreductase (isomerizing)
   NADP+ + (R)-2_3-Dihydroxy-3-methylbutanoate <=> NADPH + H+ + 3-Hydroxy-3-methyl-2-oxobutanoic acid  (cytoplasm)
   Genes: COBRAProtein444
   KEGG R04440

6. (S)-2-Acetolactate methylmutase
   (S)-2-Acetolactate <=> 3-Hydroxy-3-methyl-2-oxobutanoic acid  (cytoplasm)
   Genes: COBRAProtein444
   KEGG R05071

7. (R)-2,3-Dihydroxy-3-methylbutanoate hydro-lyase
   (R)-2_3-Dihydroxy-3-methylbutanoate => H2O + 3-Methyl-2-oxobutanoic acid  (cytoplasm)
   Genes: COBRAProtein286
   KEGG R04441

8. acetyl-CoA:3-methyl-2-oxobutanoate C-acetyltransferase
   H2O + 3-Methyl-2-oxobutanoic acid + Acetyl_CoA => CoA + alpha-Isopropylmalate  (cytoplasm)
   Genes: COBRAProtein372
   KEGG R01213

9. (R)-2,3-Dihydroxy-3-methylpentanoate:NADP+ oxidoreductase
   NADP+ + (R)-2_3-Dihydroxy-3-methylpentanoate <=> NADPH + H+ + (R)-3-Hydroxy-3-methyl-2-oxopentanoate  (cytoplasm)
   Genes: COBRAProtein444
   KEGG R05068

10. (S)-2-Aceto-2-hydroxybutanoate:NADP+ oxidoreductase
   (S)-2-Aceto-2-hydroxybutanoate <=> (R)-3-Hydroxy-3-methyl-2-oxopentanoate  (cytoplasm)
   Genes: COBRAProtein444
   KEGG R05069

11. (R)-2,3-Dihydroxy-3-methylpentanoate hydro-lyase
   (R)-2_3-Dihydroxy-3-methylpentanoate => H2O + (S)-3-Methyl-2-oxopentanoic acid  (cytoplasm)
   Genes: COBRAProtein286
   KEGG R05070

12. (R)-citramalate synthase
   H2O + Pyruvate + Acetyl_CoA => CoA + (R)-2-Methylmalate  (cytoplasm)
   KEGG R07399

13. (R)-2-Methylmalate hydro-lyase
   (R)-2-Methylmalate => H2O + 2-Methylmaleate  (cytoplasm)
   Genes: COBRAProtein103 and COBRAProtein104
   KEGG R03896

14. 2-methylmaleate hydratase
   H2O + 2-Methylmaleate => D-erythro-3-Methylmalate  (cytoplasm)
   Genes: COBRAProtein103 and COBRAProtein104
   KEGG R03898

15. (2R,3S)-3-methylmalate:NAD+ oxidoreductase
   NAD+ + D-erythro-3-Methylmalate => NADH + CO2 + H+ + 2-Oxobutanoate  (cytoplasm)
   Genes: COBRAProtein293
   KEGG R00994

16. pyruvate:2-oxobutanoate acetaldehydetransferase
   Pyruvate + 2-Oxobutanoate => CO2 + (S)-2-Aceto-2-hydroxybutanoate  (cytoplasm)
   Genes: COBRAProtein202 and COBRAProtein399
   KEGG R08648